folate polyglutamylation in an organism or community that the file does not name
Subsystem of GCA_010669225.1 (dienerlab/2026_strain_course), a genome-scale metabolic model of an organism or community that the file does not name. It holds 7 reactions and 5 genes.

- ATP + L-Glutamate + Dihydropteroate => Phosphate + H+ + ADP + Dihydrofolate in the cytosol. 7,8-dihydropteroate:L-glutamate ligase (ADP-forming) (EC 6.3.2.12), encoded by CP048627_1_1938.
- ATP + L-Glutamate + Tetrahydrofolate => Phosphate + H+ + ADP + THF-L-glutamate in the cytosol. Tetrahydrofolate:L-glutamate gamma-ligase (ADP-forming) (EC 6.3.2.17), encoded by CP048627_1_1938.
- ATP + Formate + Tetrahydrofolate => Phosphate + ADP + 10-Formyltetrahydrofolate in the cytosol. Formate:tetrahydrofolate ligase (ADP-forming) (EC 6.3.4.3), encoded by CP048627_1_545.
- ATP + L-Glutamate + 10-Formyltetrahydrofolate => Phosphate + H+ + ADP + 10-Formyl-THF-L-glutamate in the cytosol. 10-Formyltetrahydrofolate:L-glutamate ligase (ADP-forming) (EC 6.3.2.12), encoded by CP048627_1_1938.
- ATP + L-Glutamate + 10-Formyl-THF-L-glutamate => Phosphate + H+ + ADP + 10-Formyl-THF-polyglutamate in the cytosol. 10-Formyltetrahydrofolyl L-glutamate:L-glutamate gamma-ligase (ADP-forming) (EC 6.3.2.17), encoded by CP048627_1_1938.
- H2O + Glycine + 5-10-Methylenetetrahydrofolate <=> L-Serine + Tetrahydrofolate in the cytosol. 5,10-Methylenetetrahydrofolate:glycine hydroxymethyltransferase (EC 2.1.2.1), encoded by CP048627_1_145 or CP048627_1_1896 or CP048627_1_961.
- L-Serine + H4MPT => H2O + Glycine + 5,10-Methylenetetrahydromethanopterin in the cytosol. 5,10-methylenetetrahydromethanopterin:glycine hydroxymethyltransferase (EC 2.1.2.1), encoded by CP048627_1_145 or CP048627_1_1896 or CP048627_1_961. Closed in the default model.